SRR9275332.asm1 (Gibbons-Lab/2021_microbiome_course_data): Lipids
Organism: an organism or community that the file does not name
3 reactions and 1 gene.
The model file names no subsystems; reactions are grouped by the subsystem or pathway that their identifiers have in BiGG, VMH, KEGG or MetaCyc, so a group may be only a fragment of its pathway.

- 2-Methylprop-2-enoyl-CoA + H2O + H+ <-> S 3 Hydroxyisobutyryl CoA C25H38N7O18P3S in the cytosol. Enoyl CoA hydratase  bacterial (EC 4.2.1.17), no gene assigned. Rhea 31175, 31176; KEGG R04224; MetaNetX MNXR138263.
- 3-Hydroxy-2-methylpropanoate + NAD+ -> H+ + S Methylmalonate semialdehyde + NADH in the cytosol. 3 hydroxyacyl CoA dehydrogenase, no gene assigned. MetaNetX MNXR100553.
- Acetyl-CoA + 17 H+ + 6 Malonyl CoA + 12 NADPH -> 6 CO2 + 7 CoA + 5 H2O + 12 NADP+ + Tetradecanoate (n-C14:0) in the cytosol. B-ketoacyl synthetase (n-C14:0) (EC 2.3.1.41), encoded by k141_46_129. MetaNetX MNXR100917.